1316412.3 (emmamglass/PATHGENN): Reactions with no subsystem
Organism: Streptococcus sp. HSISS3
93 reactions and 99 genes.
Gene identifiers with a prefix, such as shy:SHJG_0869, appear to be sequence matches in KEGG and can belong to other species.

reaction | equation | compartment | EC | gene rule | PMID
2-dehydro-L-idonate:NADP+ 5-oxidoreductase | 2-Dehydro-D-galactonate + NADP <=> NADPH + 2,5-diketo-D-gluconate + H+ | cytosol | 1.1.1.274 | shy:SHJG_0869 or seqi:A6J79_05105 | -
Hydrogen Sulfide Nadp Oxidoreductase | H2S + 3 H2O + NADP <=> Sulfite + NADPH + 5 H+ | cytosol | - | git:C6V83_07625 | -
O3-Acetyl-L-serine acetate-lyase (adding hydrogen sulfide) | H2S2O3 + O-Acetyl-L-serine + trdrd <=> Acetate + H+ + Sulfite + L-Cysteine + trdox | cytosol | 2.5.1.47, 2.5.1.49 | ste:STER_0995 or ssr:SALIVB_0363 or mbry:B1812_01580 | -
O-Succinylhomoserine (Thiol)-Lyase | L-Cysteine + O-Succinyl-L-homoserine => Cystathionine + Succinate + H+ | cytosol | 2.5.1.48 | strs:SSAL8618_01920 | -
Protein biosynthesis | 0.05 L-Histidine + 0.5 L-Alanine + 0.25 L-Arginine + 0.5 L-Asparagine + 0.5 L-Aspartate + 0.05 L-Cysteine + 0.25 L-Glutamine + 0.5 L-Glutamate + 0.5 Glycine + 0.5 L-Isoleucine + 0.5 L-Leucine + 0.5 L-Lysine + 0.25 L-Methionine + 0.5 L-Phenylalanine + 0.25 L-Proline + 0.5 L-Serine + 0.5 L-Threonine + 0.05 L-Tryptophan + 0.25 L-Tyrosine + 0.5 L-Valine + H2O + 20 ATP => Protein biosynthesis + 20 ADP + 20 Phosphate | cytosol | - | - | -
Biomass Reaction | 0.4 Protein biosynthesis + 0.15 RNA transcription + 0.05 DNA replication + 0.05 Lipid + 0.2 Cell Wall polymer + 0.2 Cofactor Pool + 20 H2O + 20 ATP => Biomass + 20 ADP + 20 Phosphate | cytosol | - | - | -
thiazole phosphate synthesis | ATP + L-Tyrosine + L-Cysteine + 1-deoxy-D-xylulose5-phosphate => 4-Hydroxy-benzylalcohol + 4-Methyl-5--2-phosphoethyl-thiazole + H2O + CO2 + PPi + AMP + L-Alanine + 2 H+ | cytosol | - | - | -
N-Acetylmuramoyl-Ala amidohydrolase | N-Acetylmuramoyl-Ala + H2O <=> N-Acetyl-D-muramoate + L-Alanine | cytosol | 3.5.1.28 | aoe:Clos_2439 or srq:SR187_6300 or strs:SSAL8618_05330 or aun:AWM73_00700 or cml:BN424_2767 or strs:SSAL8618_05020 or sang:SAIN_1206 or thl:TEH_17920 or dpm:FNV33_04275 or thl:TEH_08900 or stn:STND_1949 or seqi:A6J79_07710 or ciu:G4D55_13410 or carc:NY10_944 | -
4-hydroxy-benzyl-alcohol dehydrogenase | NAD + 4-Hydroxy-benzylalcohol => p-Hydroxybenzaldehyde + NADH + H+ | cytosol | - | - | -
6-Phospho-Beta-D-Glucosyl-(1->4)-D-Glucose 6-Phosphoglucohydrolase | cellobiose 6-phoshate + H2O <=> beta-D-Glucose + beta-D-Glucose 6-phosphate | cytosol | 3.2.1.86 | seqi:A6J79_00955 or sof:NCTC11214_02786 | -
Pled | 2 GTP <=> cdiGMP + 2 PPi + 2 H+ | cytosol | 2.7.7.65 | gtl:EP073_00665 or afl:Aflv_1936 or nko:Niako_1300 or asoc:CB4_03438 or sva:SVA_0957 or kst:KSMBR1_1896 or pdc:CDIF630_00650 or rev:HUE57_05025 or tjr:TherJR_1765 or cpaf:C6V80_04745 | -
Udp Glucose Nad 6 Oxidoreductase | H2O + NAD + UDP-glucose => UDPglucuronate + NADH + 4 H+ | cytosol | - | lrm:LRC_01090 | -
Alpha-D-Glucuronate:N-Acetyl-Beta-D-Galactosaminyl-(1->4)-Beta-D-Glucuronosyl-Proteoglycan 3-Beta-Glucuronosyltransferase | N-Acetyl-beta-D-galactosaminyl-(1->4)-beta-D- glucuronosylproteoglycan + UDPglucuronate <=> beta-D-Glucuronosyl-(1->3)-N-acetyl-beta-D-galactosaminyl-(1->4)- beta-D-glucuronosylproteoglycan + UDP | cytosol | 2.4.1.226 | ifl:C1H71_08995 | -
Acylphosphatase | 1,3-Bisphospho-D-glycerate + H2O => Phosphate + H+ + 3-Phosphoglycerate | cytosol | 3.6.1.7 | ssr:SALIVB_0266 | -
Udp-N-Acetyl-D-Galactosamine:D-Glucuronyl-N-Acetyl-1,3-Beta-D-Galactosaminylproteoglycan Beta-1,4-N-Acetylgalactosaminyltransferase | D-Glucuronyl-N-acetyl-1,3-beta-D-galactosaminylproteoglycan + UDP-N-acetyl-D-galactosamine <=> N-Acetyl-beta-D-galactosaminyl-1,4-beta-D-glucuronyl-N-acetyl-1,3- beta-D-galactosaminylproteoglycan + UDP | cytosol | 2.4.1.175 | ifl:C1H71_08995 | -
ATP:N-acetyl-D-glucosamine 1-phosphotransferase | ATP + N-Acetyl-beta-D-glucosamine <=> 2-acetamido-2-deoxy-1-O-phosphonato-alpha-D-glucopyranose + ADP + H+ | cytosol | 2.7.1.162 | sgn:SGRA_0649 or cgrn:4412665_01849 | -
3'(2'),5'-BISPHOSPHATE-NUCLEOTIDASE-RXN | Adenosine 3-5-bisphosphate + H2O => Phosphate + AMP | cytosol | 3.1.3.7 | kst:KSMBR1_2007 or fco:FCOL_01165 or strs:SSAL8618_06225 or lpw:LpgJCM5343_04160 or dal:Dalk_2742 | -
Cyanoglycoside glucohydrolase | Cyanoglycoside + H2O <=> Cyanohydrin + D-Glucose | cytosol | 3.2.1.21 | now:GBF35_11770 | -
B-Galactosidase | D-Glucose + Galactose => LACT + H2O | cytosol | 3.2.1.108, 3.2.1.23 | ssah:HSISS4_01237 | -
Dihydrolipoamide Dehydrogenase | Dihydrolipoamide + NAD <=> Lipoamide + NADH + H+ | cytosol | 1.8.1.4 | strs:SSAL8618_05325 | -
PYRUVATEDECARB-RXN | Pyruvate + H+ + Lipoamide => S-Acetyldihydrolipoamide + CO2 | cytosol | 1.2.4.1 | seqi:A6J79_08000 or ssah:HSISS4_00911 | -
3-Methyl-2-Oxobutanoate:Lipoamide Oxidoreductase(Decarboxylating And Acceptor-2-Methylpropanoylating) | H+ + 3-Methyl-2-oxobutanoate + Lipoamide => S-(2-Methylpropionyl)-dihydrolipoamide + CO2 | cytosol | 1.2.4.4 | sfc:Spiaf_2502 or sta:STHERM_c19760 | -
2-oxoisovalerate dehydrogenase, putative / 3-methyl-2-oxobutanoate dehydrogenase, putative / branched-chain alpha-keto acid dehydrogenase E1 alpha subunit, putative | 2-Oxo-3-methylvalerate + H+ + Lipoamide <=> S-(2-Methylbutanoyl)-dihydrolipoamide + CO2 | cytosol | 1.2.4.4 | sfc:Spiaf_2502 or sta:STHERM_c19760 | -
UDP-glucose:ditrans,octacis-undecaprenyl-phosphate glucose phosphotransferase | (2Z,6Z,10Z,14Z,18Z,22Z,26Z,30Z,34E,38E)-3,7,11,15,19,23,27,31,35,39,43-undecamethyltetratetraconta-2,6,10,14,18,22,26,30,34,38,42-undecaen-1-yl phosphate + UDP-glucose <=> alpha-D-Glucopyranosyl-diphospho-ditrans,octacis-undecaprenol + UMP | cytosol | 2.7.8.31 | psin:CAK95_10775 | -
precorrin-6Y C5,15-methyltransferase (decarboxylating) | Cobalt-precorrin 6B + 2 S-Adenosyl-L-methionine <=> Cobalt-precorrin 8 + CO2 + 2 S-Adenosyl-homocysteine + H+ | cytosol | 2.1.1.132 | csq:CSCA_5070 or cbv:U729_256 | -
(S)-2-Acetolactate pyruvate-lyase (carboxylating) | 2-Hydroxyethyl-ThPP + Pyruvate <=> TPP + (2S)-2-hydroxy-2-methyl-3-oxobutanoate | cytosol | 2.2.1.6 | ssah:HSISS4_01774 or strs:SSAL8618_05735 or stj:SALIVA_1941 | -
(S)-2-Aceto-2-hydroxybutanoate pyruvate-lyase (carboxylating) | 2-Oxobutyrate + 2-Hydroxyethyl-ThPP <=> 2-Aceto-2-hydroxybutanoate + TPP | cytosol | 2.2.1.6 | ssah:HSISS4_01774 or strs:SSAL8618_05735 or stj:SALIVA_1941 | -
2-Acetolactate pyruvate-lyase (carboxylating) | Pyruvate + 2-Hydroxyethyl-ThPP <=> TPP + ALCTT | cytosol | 2.2.1.6 | ssah:HSISS4_01774 or strs:SSAL8618_05735 or stj:SALIVA_1941 | -
ATP:adenylylsulfate 3'-phosphotransferase | Adenylylselenate + ATP <=> 3'-Phosphoadenylylselenate + ADP + H+ | cytosol | 2.7.1.25 | gur:Gura_3828 or bvl:BF3285c1_0489 or fer:FNB15_04195 or bob:GN304_01215 or anc:GBB76_10480 | -
Os03g0599800 protein | UDP-L-arabinofuranose <=> UDP-L-arabinose | cytosol | 5.4.99.30 | seqi:A6J79_07885 | -
rxn03282 | 5beta-Cholestane-3alpha,7alpha,26-triol + NAD <=> 3alpha,7alpha-Dihydroxy-5beta-cholestan-26-al + NADH + H+ | cytosol | 1.1.1.1 | ene:ENT_01630 or ste:STER_0949 | -
glutathione-disulfide reductase | NADH + H+ + Oxidized glutathione <=> NAD + 2 GSH | cytosol | 1.8.1.7 | llm:llmg_2331 or seqi:A6J79_04910 | -
N-acyl-L-homoserine-lactone lactonohydrolase | N-Acyl-L-homoserine lactone + H2O <=> N-Acyl-L-homoserine + H+ | cytosol | 3.1.1.81 | slp:Slip_0667 | -
Acetaldehyde oxime hydro-lyase | Aldoxime <=> R-CN + H2O | cytosol | 4.99.1.5 | noh:G5V57_16060 | -
dTDPglucose 4-epimerase | dTDPglucose <=> dTDP-galactose | cytosol | 5.1.3.2 | mtu:Rv0806c or stj:SALIVA_1402 or dat:HRM2_29780 | -
CTP:tRNA cytidylyltransferase | tRNA with a 3' cytidine + CTP <=> tRNA with a 3' CC + PPi + H+ | cytosol | 2.7.7.72 | dtu:Dtur_1497 or stj:SALIVA_0399 | -
ATP:tRNA adenylyltransferase | tRNA with a 3' CC + ATP <=> tRNA with a 3' CCA end + PPi + H+ | cytosol | 2.7.7.72 | dtu:Dtur_1497 or stj:SALIVA_0399 | -
tRNA-guanine:queuine tRNA-ribosyltransferase | Base Q + tRNA guanine <=> tRNA queuine + Guanine | cytosol | 2.4.2.29 | psf:PSE_3210 or seqi:A6J79_01930 | -
Melibiose Galactohydrolase (Glc-A) | H2O + Melibiose <=> Galactose + ALPHA-D-GLUCOSE | cytosol | - | slu:KE3_0146 | -
Atp:L-Selenomethione S-Adenosyltransferase | H2O + ATP + Selenomethionine <=> Se-Adenosylselenomethionine + Phosphate + PPi + H+ | cytosol | 2.5.1.6 | stj:SALIVA_0966 | -
Aconitate Hydratase, Glyoxysome | Citrate <=> Isocitrate | cytosol | 4.2.1.3 | ssah:HSISS4_00697 | -
Purine-Nucleoside:Phosphate Ribosyltransferase | Purine + Ribose 1-phosphate => Nebularine + Phosphate | cytosol | 2.4.2.1 | ssr:SALIVB_0942 or stf:Ssal_01032 | -
2-Acylglycerol Acylhydrolase | 2-Glyceride + H2O <=> Carboxylic acid + H+ + Glycerol | cytosol | 3.1.1.23 | pcq:PcP3B5_19850 | -
Monocarboxylic acid amide amidohydrolase | Monocarboxylic acid amide + H2O <=> NH3 + Carboxylic acid | cytosol | 3.5.1.4 | seqi:A6J79_08240 or vei:Veis_0353 or lagg:B0E33_10030 or fbt:D770_25305 | -
acetyl-CoA:phosphinothricin N-acetyltransferase | L-2-Amino-4-(hydroxymethylphosphinyl)butanoate + Acetyl-CoA <=> N-Acetylphinothricin + CoA + H+ | cytosol | 2.3.1.183 | ag:CAA35093 | -
[enzyme]-S-sulfanylcysteine:tRNA-uridine sulfurtransferase(ATP-hydrolysing) | tRNA uridine + C15812 + ATP <=> tRNA containing s2U + C15811 + PPi + AMP | cytosol | 2.8.1.4 | stj:SALIVA_2062 | -
Fructokinase | ATP + D-Fructose <=> ADP + H+ + D-fructose-6-phosphate | cytosol | 2.7.1.1, 2.7.1.4 | stj:SALIVA_1803 | -
Reduced-Riboflavin:Nad+ Oxidoreductase | NADH + 2 H+ + Riboflavin <=> Reduced riboflavin + NAD | cytosol | 1.5.1.30, 1.5.1.41 | lje:BUE77_07795 | -
Fadh2:Nad+ Oxidoreductase | NADH + FAD + H+ <=> NAD + FADH2 | cytosol | 1.5.1.37 | lje:BUE77_07795 | -
NADH:(quinone-acceptor) oxidoreductase | Vitamin K + NADH + H+ <=> Reduced Vitamin K + NAD | cytosol | 1.6.5.2 | stj:SALIVA_1875 | -
Alpha-Amylase, Amy3, Putative / 1,4-Alpha-D-Glucan Glucanohydrolase, Putative | Starch <=> Dextrin | cytosol | 3.2.1.1 | stc:str1542 | -
4-(phosphonooxy)threonine:NAD oxidoreductase | NAD + 4-(Phosphonooxy)-threonine => NADH + CO2 + 3-Amino-2-oxopropyl phosphate | cytosol | 1.1.1.262 | rhj:HZY79_12550 | -
4-Carboxy-4-hydroxy-2-oxoadipate hydro-lyase | 4-Carboxy-4-hydroxy-2-oxoadipate <=> 4-Carboxy-2-oxo-3-hexenedioate + H2O | cytosol | 4.2.1.80 | ebw:BWG_0239 | -
(5-L-Glutamyl)-Peptide:Se-Methylselenocysteine 5-Glutamyltransferase | Se-Methylselenocysteine + (5-L-Glutamyl)-peptide <=> 5-L-Glutamyl-Se-methylselenocysteine + Peptide | cytosol | 2.3.2.2 | hpaz:K756_11830 | -
gamma-glutamyltranspeptidase family protein | Leukotriene C4 + H2O <=> LTD4 + 2-Aminoglutaric acid | cytosol | 2.3.2.2 | hpaz:K756_11830 | -
Gamma Glutamyl Beta Aminopropiononitrile Amidohydrolase | 2-Aminoglutaric acid + H+ + L-3-Cyanoalanine => gamma-Glutamyl-3-aminopropiononitrile + H2O + CO2 | cytosol | - | hpaz:K756_11830 | -
Udp-Glucose:1,2-Diacyl-3-O-(Alpha-D-Glucopyranosyl)-Sn-Glycerol (1->2) Glucosyltransferase | 1,2-Diacyl-3-O-(alpha-D-glucopyranosyl)-sn-glycerol + UDP-glucose <=> Glcalpha1->2Glcalpha1->3acyl2Gro + UDP | cytosol | 2.4.1.208 | strs:SSAL8618_02990 | -
Peptidoglycan synthesis | Undecaprenyl-diphospho-N-acetylmuramoyl-(N-acetylglucosamine)-L-alanyl-gamma-D-glutamyl-L-lysyl-D-alanyl-D-alanine + Undecaprenyl-diphospho-N-acetylmuramoyl--N-acetylglucosamine-L-ala-D-glu-meso-2-6-diaminopimeloyl-D-ala-D-ala + 4 ATP + H2O => generic peptidoglycan (mass) + Bactoprenyl diphosphate + 0.5 D-Alanine + 4 ADP + 4 Phosphate | cytosol | - | - | -
Gram positive cell wall biosynthesis | 0.05 Teichoic acid + 1.5 generic peptidoglycan (mass) => Cell Wall polymer | cytosol | - | - | -
mevalonate kinase (ctp) | CTP + Mevalonic acid => H+ + CDP + 5-phosphomevalonate | cytosol | - | - | -
4-amino-2-methyl-5-phosphomethylpyrimidine synthetase | H2O + NAD + AIR => 4-Amino-5-phosphomethyl-2-methylpyrimidine + NADH + 2 Formate + 3 H+ | cytosol | - | - | -
glycerol-3-phosphate acyltransferase (C14:0) | Glycerol-3-phosphate + Myristoyl-ACP => 1-tetradecanoyl-sn-glycerol 3-phosphate + ACP | cytosol | 2.3.1.15 | - | -
1-tetradecanoyl-sn-glycerol 3-phosphate O-acyltransferase (n-C14:0) | 1-tetradecanoyl-sn-glycerol 3-phosphate + H+ + Myristoyl-ACP => 1,2-ditetradecanoyl-sn-glycerol 3-phosphate + ACP | cytosol | 2.3.1.51 | - | -
Phosphatidate phosphatase (n-C14:0) | 1,2-ditetradecanoyl-sn-glycerol 3-phosphate + H2O => 1,2-Diacyl-sn-glycerol ditetradecanoyl + Phosphate + H+ | cytosol | 3.1.3.4 | - | -
myristoyl-UDP-glucosyltransferase (monoglucosyl) | UDP-glucose + 1,2-Diacyl-sn-glycerol ditetradecanoyl => UDP + Monoglucosyl-1,2 dimyristoylglycerol | cytosol | - | - | -
myristoyl-UDP-glucosyltransferase (diglucosyl) | Monoglucosyl-1,2 dimyristoylglycerol + UDP-glucose => Diglucosyl-1,2 dimyristoylglycerol + UDP | cytosol | - | - | -
Lipid composition | 0.005 Phosphatidylglycerophosphate ditetradecanoyl + 0.005 Phosphatidylglycerophosphate dihexadecanoyl + 0.005 Phosphatidylglycerol dioctadecanoyl + 0.005 Diglucosyl-1,2 dipalmitoylglycerol + 0.005 Diglucosyl-1,2 dimyristoylglycerol + 0.005 Monoglucosyl-1,2 dipalmitoylglycerol + 0.005 Monoglucosyl-1,2 dimyristoylglycerol => Lipid | cytosol | - | - | -
CDP-diacylglycerol synthetase (n-C14:0) | CTP + 1,2-ditetradecanoyl-sn-glycerol 3-phosphate => PPi + H+ + CDP-1,2-ditetradecanoylglycerol | cytosol | 2.7.7.41 | - | -
Phosphatidylglycerol synthase (n-C14:0) | CDP-1,2-ditetradecanoylglycerol + Glycerol-3-phosphate => Phosphatidylglycerophosphate ditetradecanoyl + CMP | cytosol | 2.7.8.5 | - | -
fatty-acyl-ACP synthase (n-C16:0ACP), mitochondrial | 2 NADPH + H+ + Myristoyl-ACP + Malonyl-acyl-carrierprotein- => H2O + 2 NADP + CO2 + ACP + Palmitoyl-ACP | cytosol | - | - | -
glycerol-3-phosphate acyltransferase (C16:0) | Palmitoyl-ACP + 2 H+ + Glycerol-3-phosphate => 1-hexadecanoyl-sn-glycerol 3-phosphate + ACP | cytosol | 2.3.1.15 | - | -
1-hexadecanoyl-sn-glycerol 3-phosphate O-acyltransferase (n-C16:0) | 1-hexadecanoyl-sn-glycerol 3-phosphate + H+ + Palmitoyl-ACP => 1,2-dihexadecanoyl-sn-glycerol 3-phosphate + ACP | cytosol | 2.3.1.51 | - | -
Phosphatidate phosphatase (n-C16:0) | 1,2-dihexadecanoyl-sn-glycerol 3-phosphate + H2O => Phosphate + H+ + 1,2-Diacyl-sn-glycerol dihexadecanoyl | cytosol | 3.1.3.4 | - | -
palmitoyl-UDP-glucosyltransferase (monoglucosyl) | 1,2-Diacyl-sn-glycerol dihexadecanoyl + UDP-glucose => Monoglucosyl-1,2 dipalmitoylglycerol + UDP | cytosol | - | - | -
palmitoyl-UDP-glucosyltransferase (diglucosyl) | UDP-glucose + Monoglucosyl-1,2 dipalmitoylglycerol => Diglucosyl-1,2 dipalmitoylglycerol + UDP | cytosol | - | - | -
CDP-diacylglycerol synthetase (n-C16:0) | CTP + 1,2-dihexadecanoyl-sn-glycerol 3-phosphate => CDP-1,2-dihexadecanoylglycerol + PPi + H+ | cytosol | 2.7.7.41 | - | -
Phosphatidylglycerol synthase (n-C16:0) | Glycerol-3-phosphate + CDP-1,2-dihexadecanoylglycerol => Phosphatidylglycerophosphate dihexadecanoyl + CMP | cytosol | 2.7.8.5 | - | -
Cofactor Pool | 0.005 Mn2+ + 0.005 Mg + 0.005 Na+ + 0.005 BIOT + 0.005 PAN + 0.005 Pyridoxol + 0.005 Folate + 0.005 Nicotinamide + 0.005 ABEE + 0.005 Riboflavin + 0.005 Thiamin + 0.005 Co2+ + 0.005 Ca2+ + 0.005 Fe2+ + 0.005 K+ + 0.005 Cl- + 0.005 Acetyl-CoA + 0.0005 CoA + 0.0005 FAD + 0.005 NAD + 0.005 NADH + 0.005 NADP + 0.005 NADPH + 0.005 ATP + 0.005 ADP + 0.5 Phosphate + 0.005 PPi + 0.005 GTP + 0.005 GDP => Cofactor Pool | cytosol | - | - | -
diaminopimelate dehydrogenase | NADPH + NH3 + 2 H+ + tetrahydrodipicolinate => NADP + meso-2,6-Diaminopimelate | cytosol | - | - | -
RXN-9771 | H2O + Iminoaspartate => NH3 + Oxaloacetate | cytosol | - | - | -
DNA replication | dATP + 0.5 dCTP + TTP + 0.5 dGTP + 4 ATP + H2O => DNA replication + 4 ADP + 4 Phosphate + PPi | cytosol | - | - | -
RNA transcription | 0.5 CTP + 0.5 UTP + 2 ATP + 0.5 GTP + H2O => RNA transcription + 2 ADP + 2 Phosphate + PPi | cytosol | - | - | -
ALDEHYDE DEHYDROGENASE | H2O + NAD + 6 H+ + alpha-Tolualdehyde => NADH + octanoate | cytosol | 1.2.1.3, 1.2.1.5 | - | -
Teichoic acid biosynthesis | N-Acetyl-beta-D-mannosaminyl-1,4-N-acetyl-D- glucosaminyldiphosphoundecaprenol + CDPglycerol => CMP + Teichoic acid | cytosol | - | - | -
Fatty Acid Biosynthesis (N-C18:0) | 16 NADPH + 15 H+ + Acetoacetyl-ACP + 7 Malonyl-acyl-carrierprotein- => 8 H2O + 16 NADP + 7 CO2 + 7 ACP + Octadecanoyl-ACP | cytosol | - | - | -
1-octadecanoyl-sn-glycerol 3-phosphate O-acyltransferase (n-C18:0) | 1-octadecanoyl-sn-glycerol 3-phosphate + Octadecanoyl-ACP + 2 H+ => 1,2-dioctadecanoyl-sn-glycerol 3-phosphate + ACP | cytosol | 2.3.1.51 | - | -
CDP-diacylglycerol synthetase (n-C18:0) | 1,2-dioctadecanoyl-sn-glycerol 3-phosphate + CTP => CDP-1,2-dioctadecanoylglycerol + PPi + H+ | cytosol | 2.7.7.41 | - | -
Phosphatidylglycerol synthase (n-C18:0) | Glycerol-3-phosphate + CDP-1,2-dioctadecanoylglycerol => CMP + Phosphatidylglycerophosphate dioctadecanoyl | cytosol | 2.7.8.5 | - | -
phosphatidylglycerol phosphate phosphatase (n-C18:0) | Phosphatidylglycerophosphate dioctadecanoyl + H2O => Phosphatidylglycerol dioctadecanoyl + Phosphate + H+ | cytosol | 3.1.3.27 | - | -
glycerol-3-phosphate acyltransferase (C18:0) | H+ + Glycerol-3-phosphate + Octadecanoyl-ACP => ACP + 1-octadecanoyl-sn-glycerol 3-phosphate | cytosol | 2.3.1.15 | - | -
Hydrogen selenide:NADP+ oxidoreductase | 3 H2O + 3 NADPH + Selenide => 3 NADP + 10 H+ + Selenite | cytosol | 1.8.1.2 | - | -
Acetyl-Coa Carboxylase (Biotin-Dependent) | Carboxybiotin-carboxyl-carrier protein + Acetyl-CoA <=> Malonyl-CoA + Holo-[carboxylase] | cytosol | 6.4.1.2 | stf:Ssal_01796 or ssah:HSISS4_00318 | -
biotin carboxylase | ATP + H2CO3 + Holo-[carboxylase] <=> ADP + Phosphate + H+ + Carboxybiotin-carboxyl-carrier protein | cytosol | 6.3.4.14 | ssah:HSISS4_00317 or bok:DM82_1349 | -

Genes: shy:SHJG_0869, seqi:A6J79_05105, git:C6V83_07625, seqi:A6J79_00955, sof:NCTC11214_02786, gtl:EP073_00665, afl:Aflv_1936, nko:Niako_1300, asoc:CB4_03438, sva:SVA_0957, kst:KSMBR1_1896, pdc:CDIF630_00650, rev:HUE57_05025, tjr:TherJR_1765, cpaf:C6V80_04745, lrm:LRC_01090, aoe:Clos_2439, srq:SR187_6300, strs:SSAL8618_05330, aun:AWM73_00700, cml:BN424_2767, strs:SSAL8618_05020, sang:SAIN_1206, thl:TEH_17920, dpm:FNV33_04275, thl:TEH_08900, stn:STND_1949, seqi:A6J79_07710, ciu:G4D55_13410, carc:NY10_944, ssr:SALIVB_0266, ifl:C1H71_08995, sgn:SGRA_0649, cgrn:4412665_01849, kst:KSMBR1_2007, fco:FCOL_01165, strs:SSAL8618_06225, lpw:LpgJCM5343_04160, dal:Dalk_2742, ste:STER_0995, ssr:SALIVB_0363, mbry:B1812_01580, now:GBF35_11770, strs:SSAL8618_05325, psin:CAK95_10775, csq:CSCA_5070, cbv:U729_256, stf:Ssal_01796, ssah:HSISS4_00318, ssah:HSISS4_01774, strs:SSAL8618_05735, stj:SALIVA_1941, gur:Gura_3828, bvl:BF3285c1_0489, fer:FNB15_04195, bob:GN304_01215, anc:GBB76_10480, seqi:A6J79_07885, ene:ENT_01630, ste:STER_0949, seqi:A6J79_08000, ssah:HSISS4_00911, llm:llmg_2331, seqi:A6J79_04910, slp:Slip_0667, noh:G5V57_16060, mtu:Rv0806c, stj:SALIVA_1402, dat:HRM2_29780, dtu:Dtur_1497, stj:SALIVA_0399, psf:PSE_3210, seqi:A6J79_01930, ssah:HSISS4_00317, bok:DM82_1349, slu:KE3_0146, sfc:Spiaf_2502, sta:STHERM_c19760, stj:SALIVA_0966, ssah:HSISS4_01237, ssah:HSISS4_00697, ssr:SALIVB_0942, stf:Ssal_01032, pcq:PcP3B5_19850, ag:CAA35093, stj:SALIVA_2062, stj:SALIVA_1803, lje:BUE77_07795, seqi:A6J79_08240, vei:Veis_0353, lagg:B0E33_10030, fbt:D770_25305, stj:SALIVA_1875, strs:SSAL8618_01920, stc:str1542, rhj:HZY79_12550, ebw:BWG_0239, hpaz:K756_11830, strs:SSAL8618_02990